Pathway: Pentose and glucuronate interconversions - Providencia stuartii ATCC 33672
KEGG pathway psx00040
Organism: Providencia stuartii ATCC 33672 (Prokaryotes > Bacteria > Enterobacteria > Providencia)
Projected from a reference pathway through KEGG orthologs, so not all of it need apply to this organism.
Class: Metabolism > Carbohydrate metabolism

[Reactions]
UDP-glucose <=> UDP-glucuronate. UDP-glucose + H2O + 2 NAD+ <=> UDP-glucuronate + 2 NADH + 2 H+ (R00286, EC 1.1.1.22). Catalysed by UDPglucose 6-dehydrogenase: DR96_1017, DR96_1068.
Xylitol <=> D-Xylulose. Xylitol + NAD+ <=> D-Xylulose + NADH + H+ (R01896, EC 1.1.1.9). Catalysed by D-xylulose reductase: xyl2 (DR96_2471).
D-Xylulose <=> D-Xylulose 5-phosphate. ATP + D-Xylulose <=> ADP + D-Xylulose 5-phosphate (R01639, EC 2.7.1.17). Catalysed by xylulokinase: xylB (DR96_2470), xylB (DR96_3175).
D-Glucose 1-phosphate => UDP-glucose. UTP + D-Glucose 1-phosphate <=> Diphosphate + UDP-glucose (R00289, EC 2.7.7.9). Catalysed by UTP--glucose-1-phosphate uridylyltransferase: galU (DR96_1966), galU (DR96_3277).
D-Mannonate <=> 2-Dehydro-3-deoxy-D-gluconate. D-Mannonate <=> 2-Dehydro-3-deoxy-D-gluconate + H2O (R05606, EC 4.2.1.8). Catalysed by mannonate dehydratase: uxuA (DR96_1242).
D-Xylose <=> D-Xylulose (R01432, EC 5.3.1.5). Catalysed by xylose isomerase: xylA (DR96_3176).
D-Xylulose <=> D-Lyxose (R01898, EC 5.3.1.15). Catalysed by D-lyxose ketol-isomerase: DR96_2472.
4-Deoxy-L-threo-hex-4-enopyranuronate <=> 5-Dehydro-4-deoxy-D-glucuronate (R13196, EC 4.2.99.25). Catalysed by unsaturated pyranuronate lyase: DR96_549.
D-Ribulose 5-phosphate <=> D-Xylulose 5-phosphate (R01529, EC 5.1.3.1). Catalysed by ribulose-phosphate 3-epimerase: rpe (DR96_1178).
